One subsystem of BH (cumbof/muODE), a genome-scale metabolic model of an organism or community that the file does not name: 7 reactions and 1 gene.

1. citrate hydroxymutase, EC 4.2.1.3
   Citrate <=> Isocitrate  (cytosol)
   Genes: CP136423_1_308

2. isocitrate hydro-lyase (cis-aconitate-forming), EC 4.2.1.3
   Isocitrate <=> H2O + cis-Aconitate  (cytosol)
   Genes: CP136423_1_308

3. citrate hydro-lyase (cis-aconitate-forming), EC 4.2.1.3
   Citrate <=> H2O + cis-Aconitate  (cytosol)
   Genes: CP136423_1_308

4. isocitrate hydro-lyase (cis-aconitate-forming), EC 4.2.1.3
   D-threo-Isocitric acid <=> H2O + cis-Aconitate  (cytosol)
   Genes: CP136423_1_308

5. isocitrate hydro-lyase (cis-aconitate-forming), EC 4.2.1.3
   D-erythro-Isocitric acid <=> H2O + cis-Aconitate  (cytosol)
   Genes: CP136423_1_308

6. citrate hydroxymutase, EC 4.2.1.3
   Citrate <=> D-threo-Isocitric acid  (cytosol)
   Genes: CP136423_1_308

7. citrate hydroxymutase, EC 4.2.1.3
   Citrate <=> D-erythro-Isocitric acid  (cytosol)
   Genes: CP136423_1_308

Subsystem: glyoxylate cycle